# Base excision repair - Xanthomonas citri pv. citri UI7
KEGG pathway xcu03410
Organism: Xanthomonas citri pv. citri UI7 (Prokaryotes > Bacteria > other Gammaproteobacteria > Xanthomonas)
Derived from the reference map by orthology, which does not show that the pathway is active here.
Class: Genetic Information Processing > Replication and repair

Base excision repair (BER) is the predominant DNA damage repair pathway for the processing of small base lesions, derived from oxidation and alkylation damages. BER is normally defined as DNA repair initiated by lesion-specific DNA glycosylases and completed by either of the two sub-pathways: short-patch BER where only one nucleotide is replaced and long-patch BER where 2-13 nucleotides are replaced. Each sub-pathway of BER relies on the formation of protein complexes that assemble at the site of the DNA lesion and facilitate repair in a coordinated fashion. This process of complex formation appears to provide an increase in specificity and efficiency to the BER pathway, thereby facilitating the maintenance of genome integrity by preventing the accumulation of highly toxic repair intermediates.

Genes:
  J159_01730: DNA-(apurinic or apyrimidinic site) lyase [K10773; EC 3.2.2.-, 4.2.99.18]
  J159_03975: Uracil-DNA glycosylase [K03648; EC 3.2.2.27]
  J159_02719: A/G-specific DNA-adenine glycosylase [K03575; EC 3.2.2.31]
  J159_02613: DNA-3-methyladenine glycosylase (3mg) [K03652; EC 3.2.2.21]
  J159_04416: DNA-(apurinic or apyrimidinic site) lyase [K10563; EC 3.2.2.23, 4.2.99.18]
  J159_00725: Formamidopyrimidine-DNA glycosylase [K05522; EC 3.2.2.-, 4.2.99.18]
  J159_01370: 3-methyladenine DNA glycosylase/8-oxoguanine DNA glycosylase [K01247; EC 3.2.2.21]
  J159_02987: DNA-3-methyladenine glycosylase II [K13529; EC 3.2.2.21]
  J159_03079: DNA-3-methyladenine glycosylase I [K01246; EC 3.2.2.20]
  J159_03860: uracil-DNA glycosylase, family 4 [K21929; EC 3.2.2.27]
  J159_04299: Exodeoxyribonuclease III [K01142; EC 3.1.11.2]
  J159_02177: Exodeoxyribonuclease III [K01142; EC 3.1.11.2]
  J159_04053: exodeoxyribonuclease III [K01142; EC 3.1.11.2]
  J159_04238: DNA polymerase I [K02335; EC 2.7.7.7]
  J159_02010: exonuclease RecJ [K07462; EC 3.1.-.-]
  J159_01777: DNA ligase, NAD-dependent [K01972; EC 6.5.1.2]
